One subsystem of Model Exported from COBRA Toolbox (danielriosgarza/hungerGamesModel), a genome-scale metabolic model of Bacteroides thetaiotaomicron VPI-5482: 132 reactions and 37 genes.

1. acetyl-CoA carboxylase, EC 6.4.1.2
   Acetyl-CoA + ATP(4-) + Bicarbonate -> H+ + phosphate + ADP + Malonyl-CoA  (cytoplasm)
   Genes: (BT_1915 and BT_1916 and BT_2238) or (BT_1448 and BT_1449 and BT_2238)

2. b-ketoacyl synthetase (Iso-C14:0), EC 2.3.1.41
   14 H+ + 10 NADPH + 5 Malonyl-CoA + Isobutyryl-CoA -> 4 H2O + 6 CoA + 10 NADP+ + 5 CO2 + Fatty acid (Iso-C14:0)  (cytoplasm)
   Genes: (BT_0122 and BT_3358) or (BT_3358 and BT_3834)

3. fatty-acid--CoA ligase (ISO14), EC 6.2.1.3
   CoA + ATP(4-) + Fatty acid (Iso-C14:0) <-> fa1coa,Iso-C14:0 CoA Isotetradecanoyl-CoA + AMP + Diphosphate  (cytoplasm)
   Genes: BT_0684 or BT_1226 or BT_2154 or BT_2782 or BT_3550

4. isotetradecanoyl-1-acylglycerol-3-phosphate O-acyltransferase, EC 2.3.1.51
   fa1coa,Iso-C14:0 CoA Isotetradecanoyl-CoA + 1-isotetradecanoyl-sn-glycerol 3-phosphate (12-methyl-tridecanoyl, iso-C14) -> H+ + CoA + 1,2-diisotetradecanoyl-sn-glycerol 3-phosphate (12-methyl-tridecanoyl, iso-C14)  (cytoplasm)
   Genes: BT_0243 or BT_4462

5. isotetradecanoyl-phosphatidate cytidylyltransferase, EC 2.7.7.41
   H+ + 1,2-diisotetradecanoyl-sn-glycerol 3-phosphate (12-methyl-tridecanoyl, iso-C14) + CTP -> Diphosphate + CDP-1,2-diisotetradecanoylglycerol (12-methyl-tridecanoyl, iso-C14)  (cytoplasm)
   Genes: BT_4006 or BT_4463

6. isotetradecanoyl-CDPdiacylglycerolsn-glycerol-3-phosphate 3-phosphatidyltransferase, EC 2.7.8.5
   CDP-1,2-diisotetradecanoylglycerol (12-methyl-tridecanoyl, iso-C14) + Glycerol 3-phosphate -> H+ + CMP + Phosphatidylglycerophosphate (12-methyltridecanoyl, iso-C14)  (cytoplasm)
   Genes: BT_1523 or BT_4464

7. isotetradecanoyl-Phosphatidylglycerophosphate phosphohydrolase, EC 3.1.3.27
   H2O + Phosphatidylglycerophosphate (12-methyltridecanoyl, iso-C14) -> phosphate + Phosphatidylglycerol (12-methyltridecanoyl, iso-C14)  (cytoplasm)
   Genes: BT_1525

8. isotetradecanoyl-cardiolipin synthase, EC 2.7.8.-
   2 Phosphatidylglycerol (12-methyltridecanoyl, iso-C14) <-> Glycerol + cardiolipin (12-methyl-tridecanoyl, iso-C14)  (cytoplasm)
   Genes: BT_2046 or BT_2382 or BT_3978

9. myristoyl-cardiolipin synthase, EC 2.7.8.-
   2 Phosphatidylglycerol (ditetradecanoyl, n-C14:0) <-> Glycerol + cardiolipin (tetratetradecanoyl, n-C14:0)  (cytoplasm)
   Genes: BT_2046 or BT_2382 or BT_3978

10. palmitoyl-cardiolipin synthase, EC 2.7.8.-
   2 Phosphatidylglycerol (dihexadecanoyl, n-C16:0) <-> Glycerol + cardiolipin (tetrahexadecanoyl, n-C16:0)  (cytoplasm)
   Genes: BT_2046 or BT_2382 or BT_3978

11. stearoyl-cardiolipin synthase, EC 2.7.8.-
   2 Phosphatidylglycerol (dioctadecanoyl, n-C18:0) <-> Glycerol + cardiolipin (tetraoctadecanoyl, n-C18:0)  (cytoplasm)
   Genes: BT_2046 or BT_2382 or BT_3978

12. anteisopentadecanoyl-cardiolipin synthase, EC 2.7.8.-
   2 Phosphatidylglycerol (12-methyl-tetradecanoyl, anteiso-C15) <-> Glycerol + cardiolipin (12-methyl-tetradecanoyl, anteiso-C15)  (cytoplasm)
   Genes: BT_2046 or BT_2382 or BT_3978

13. anteisoheptadecanoyl-cardiolipin synthase, EC 2.7.8.-
   2 Phosphatidylglycerol (14-methyl-hexadecanoyl, anteiso-C17) <-> Glycerol + cardiolipin (14-methyl-hexadecanoyl, anteiso-C17)  (cytoplasm)
   Genes: BT_2046 or BT_2382 or BT_3978

14. isopentadecanoyl-cardiolipin synthase, EC 2.7.8.-
   2 Phosphatidylglycerol (13-methyltetradecanoyl, iso-C15) <-> Glycerol + cardiolipin (13-methyl-tetradecanoyl, iso-C15)  (cytoplasm)
   Genes: BT_2046 or BT_2382 or BT_3978

15. isohexadecanoyl-cardiolipin synthase, EC 2.7.8.-
   2 Phosphatidylglycerol (14-methylpentadecanoyl, iso-C16) <-> Glycerol + cardiolipin (14-methyl-pentadecanoyl, iso-C16)  (cytoplasm)
   Genes: BT_2046 or BT_2382 or BT_3978

16. isoheptadecanoyl-cardiolipin synthase, EC 2.7.8.-
   2 Phosphatidylglycerol (15-methyl-hexadecanoyl, iso-C17) <-> Glycerol + cardiolipin (15-methyl-hexadecanoyl, iso-C17)  (cytoplasm)
   Genes: BT_2046 or BT_2382 or BT_3978

17. glycerol kinase (reversible), EC 2.7.1.30
   ATP(4-) + Glycerol <-> H+ + ADP + Glycerol 3-phosphate  (cytoplasm)

18. glycerol-3-phosphate acyltransferase (C12:0), EC 2.3.1.15
   Dodecanoyl-ACP (n-C12:0ACP) + Glycerol 3-phosphate -> acyl carrier protein + 1-dodecanoyl-sn-glycerol 3-phosphate  (cytoplasm)

19. 1-tetradecanoyl-sn-glycerol 3-phosphate O-acyltransferase (n-C12:0), EC 2.3.1.51
   Dodecanoyl-ACP (n-C12:0ACP) + 1-dodecanoyl-sn-glycerol 3-phosphate -> acyl carrier protein + 1,2-didodecanoyl-sn-glycerol 3-phosphate  (cytoplasm)
   Genes: BT_0243 or BT_4462

20. 2-methylbutanoyl-CoA[acyl-carrier-protein] transferase, EC 2.3.1.180
   2-Methylbutanoyl-CoA + acyl carrier protein <-> CoA + 2-methylbutanoyl-ACP,2-methylbutyryl-ACP  (cytoplasm)
   Genes: BT_0789

21. Acetyl-CoA ACP transacylase, EC 2.3.1.38
   acyl carrier protein + Acetyl-CoA <-> CoA + Acetyl-ACP  (cytoplasm)
   Genes: (BT_0122 and BT_3358) or (BT_3358 and BT_3834)

22. beta-ketoacyl-ACP synthase, EC 2.3.1.41
   H+ + Malonyl-[acyl-carrier protein] + Acetyl-ACP -> acyl carrier protein + Acetoacetyl-ACP + CO2  (cytoplasm)
   Genes: (BT_0122 and BT_3358) or (BT_3358 and BT_3834)

23. 14-methyl-hexa-decanoyl-ACP[acyl-carrier-protein] transferase, EC 2.3.1.180
   CoA + 14-methyl-hexa-decanoyl-ACP <-> acyl carrier protein + fa12coa,Anteiso-C17:0 CoA Anteisoheptadecanoyl-CoA  (cytoplasm)
   Genes: BT_0789

24. 12-methyl-tetra-decanoyl-ACP[acyl-carrier-protein] transferase, EC 2.3.1.180
   CoA + 12-methyl-tetra-decanoyl-ACP <-> acyl carrier protein + fa4coa,Anteiso-C15:0 CoA Anteisopentadecanoyl-CoA  (cytoplasm)
   Genes: BT_0789

25. 2-methylpropionyl-CoA[acyl-carrier-protein] transferase, EC 2.3.1.180
   acyl carrier protein + Isobutyryl-CoA <-> CoA + 2-methylpropionyl-ACP,isobutyryl-ACP  (cytoplasm)
   Genes: BT_0789

26. 14-methyl-pentadecanoyl-ACP[acyl-carrier-protein] transferase, EC 2.3.1.180
   CoA + 14-methyl-pentadecanoyl-ACP <-> acyl carrier protein + fa6coa,Iso-C16:0 CoA Isohexadecanoyl-CoA  (cytoplasm)
   Genes: BT_0789

27. 15-methyl-hexa-decanoyl-ACP[acyl-carrier-protein] transferase, EC 2.3.1.180
   CoA + 15-methyl-hexa-decanoyl-ACP <-> acyl carrier protein + fa11coa, Iso-C17:0 CoA Isoheptadecanoyl-CoA  (cytoplasm)
   Genes: BT_0789

28. 13-methyl-tetra-decanoyl-ACP[acyl-carrier-protein] transferase, EC 2.3.1.180
   CoA + 13-methyl-tetra-decanoyl-ACP <-> acyl carrier protein + fa3coa,Iso-C15:0 CoA Isopentadecanoyl-CoA  (cytoplasm)
   Genes: BT_0789

29. 12-methyl-tridecanoyl-ACP[acyl-carrier-protein] transferase, EC 2.3.1.180
   CoA + 12-methyl-tridecanoyl-ACP <-> acyl carrier protein + fa1coa,Iso-C14:0 CoA Isotetradecanoyl-CoA  (cytoplasm)
   Genes: BT_0789

30. 3-methylbutanoyl-CoA[acyl-carrier-protein] transferase, EC 2.3.1.180
   acyl carrier protein + Isovaleryl-CoA <-> CoA + 3-methylbutanoyl-ACP,isovaleryl-ACP  (cytoplasm)
   Genes: BT_0789

31. Malonyl-CoA-ACP transacylase, EC 2.3.1.85
   acyl carrier protein + Malonyl-CoA <-> CoA + Malonyl-[acyl-carrier protein]  (cytoplasm)
   Genes: BT_0789

32. hexadecanoyl-ACP[acyl-carrier-protein] transferase, EC 2.3.1.180
   CoA + Palmitoyl-ACP (n-C16:0ACP) <-> acyl carrier protein + Palmitoyl-CoA (n-C16:0CoA)  (cytoplasm)
   Genes: BT_0789

33. stearyl-ACP[acyl-carrier-protein] transferase, EC 2.3.1.180
   CoA + Octadecanoyl-ACP (n-C18:0ACP) <-> acyl carrier protein + Stearoyl-CoA (n-C18:0CoA)  (cytoplasm)
   Genes: BT_0789

34. tetradecanoyl-ACP[acyl-carrier-protein] transferase, EC 2.3.1.180
   CoA + Myristoyl-ACP (n-C14:0ACP) <-> acyl carrier protein + Tetradecanoyl-CoA (n-C14:0CoA)  (cytoplasm)
   Genes: BT_0789

35. myristoyl-1-acylglycerol-3-phosphate O-acyltransferase, EC 2.3.1.51
   1-tetradecanoyl-sn-glycerol 3-phosphate + Tetradecanoyl-CoA (n-C14:0CoA) -> CoA + 1,2-ditetradecanoyl-sn-glycerol 3-phosphate  (cytoplasm)
   Genes: BT_0243 or BT_4462

36. CDP-diacylglycerol synthetase (n-C14:0), EC 2.7.7.41
   H+ + 1,2-ditetradecanoyl-sn-glycerol 3-phosphate + CTP -> Diphosphate + CDP-1,2-ditetradecanoylglycerol  (cytoplasm)
   Genes: BT_4006 or BT_4463

37. Phosphatidylglycerol synthase (n-C14:0), EC 2.7.8.5
   CDP-1,2-ditetradecanoylglycerol + Glycerol 3-phosphate -> H+ + CMP + Phosphatidylglycerophosphate (ditetradecanoyl, n-C14:0)  (cytoplasm)
   Genes: BT_1523 or BT_4464

38. phosphatidylglycerol phosphate phosphatase (n-C14:0), EC 3.1.3.27
   H2O + Phosphatidylglycerophosphate (ditetradecanoyl, n-C14:0) -> phosphate + Phosphatidylglycerol (ditetradecanoyl, n-C14:0)  (cytoplasm)
   Genes: BT_1525

39. Phosphatidylserine syntase (n-C14:0), EC 2.7.8.8
   L-Serine + CDP-1,2-ditetradecanoylglycerol -> H+ + CMP + phosphatidylserine (ditetradecanoyl, n-C14:0)  (cytoplasm)
   Genes: BT_2232

40. Phosphatidylserine decarboxylase (n-C14:0), EC 4.1.1.65
   H+ + phosphatidylserine (ditetradecanoyl, n-C14:0) -> CO2 + phosphatidylethanolamine (ditetradecanoyl, n-C14:0)  (cytoplasm)
   Genes: BT_2231

41. fatty-acid--CoA ligase (tetradecanoate), EC 6.2.1.3
   CoA + ATP(4-) + tetradecanoate (n-C14:0) <-> Tetradecanoyl-CoA (n-C14:0CoA) + AMP + Diphosphate  (cytoplasm)
   Genes: BT_0684 or BT_1226 or BT_2154 or BT_2782 or BT_3550

42. stearoyl-1-acylglycerol-3-phosphate O-acyltransferase, EC 2.3.1.51
   Stearoyl-CoA (n-C18:0CoA) + 1-octadecanoyl-sn-glycerol 3-phosphate -> CoA + 1,2-dioctadecanoyl-sn-glycerol 3-phosphate  (cytoplasm)
   Genes: BT_0243 or BT_4462

43. CDP-diacylglycerol synthetase (n-C18:0), EC 2.7.7.41
   H+ + 1,2-dioctadecanoyl-sn-glycerol 3-phosphate + CTP -> Diphosphate + CDP-1,2-dioctadecanoylglycerol  (cytoplasm)
   Genes: BT_4006 or BT_4463

44. Phosphatidylglycerol synthase (n-C18:0), EC 2.7.8.5
   CDP-1,2-dioctadecanoylglycerol + Glycerol 3-phosphate -> H+ + CMP + Phosphatidylglycerophosphate (dioctadecanoyl, n-C18:0)  (cytoplasm)
   Genes: BT_1523 or BT_4464

45. phosphatidylglycerol phosphate phosphatase (n-C18:0), EC 3.1.3.27
   H2O + Phosphatidylglycerophosphate (dioctadecanoyl, n-C18:0) -> phosphate + Phosphatidylglycerol (dioctadecanoyl, n-C18:0)  (cytoplasm)
   Genes: BT_1525

46. Phosphatidylserine syntase (n-C18:0), EC 2.7.8.8
   L-Serine + CDP-1,2-dioctadecanoylglycerol -> H+ + CMP + phosphatidylserine (dioctadecanoyl, n-C18:0)  (cytoplasm)
   Genes: BT_2232

47. Phosphatidylserine decarboxylase (n-C18:0), EC 4.1.1.65
   H+ + phosphatidylserine (dioctadecanoyl, n-C18:0) -> CO2 + phosphatidylethanolamine (dioctadecanoyl, n-C18:0)  (cytoplasm)
   Genes: BT_2231

48. fatty-acid--CoA ligase (octadecanoate), EC 6.2.1.3
   CoA + ATP(4-) + octadecanoate (n-C18:0) <-> Stearoyl-CoA (n-C18:0CoA) + AMP + Diphosphate  (cytoplasm)
   Genes: BT_0684 or BT_1226 or BT_2154 or BT_2782 or BT_3550

49. palmitoyl-1-acylglycerol-3-phosphate O-acyltransferase, EC 2.3.1.51
   Palmitoyl-CoA (n-C16:0CoA) + 1-hexadecanoyl-sn-glycerol 3-phosphate -> CoA + 1,2-dihexadecanoyl-sn-glycerol 3-phosphate  (cytoplasm)
   Genes: BT_0243 or BT_4462

50. CDP-diacylglycerol synthetase (n-C16:0), EC 2.7.7.41
   H+ + 1,2-dihexadecanoyl-sn-glycerol 3-phosphate + CTP -> Diphosphate + CDP-1,2-dihexadecanoylglycerol  (cytoplasm)
   Genes: BT_4006 or BT_4463

51. Phosphatidylglycerol synthase (n-C16:0), EC 2.7.8.5
   CDP-1,2-dihexadecanoylglycerol + Glycerol 3-phosphate -> H+ + CMP + Phosphatidylglycerophosphate (dihexadecanoyl, n-C16:0)  (cytoplasm)
   Genes: BT_1523 or BT_4464

52. phosphatidylglycerol phosphate phosphatase (n-C16:0), EC 3.1.3.27
   H2O + Phosphatidylglycerophosphate (dihexadecanoyl, n-C16:0) -> phosphate + Phosphatidylglycerol (dihexadecanoyl, n-C16:0)  (cytoplasm)
   Genes: BT_1525

53. Phosphatidylserine syntase (n-C16:0), EC 2.7.8.8
   L-Serine + CDP-1,2-dihexadecanoylglycerol -> H+ + CMP + phosphatidylserine (dihexadecanoyl, n-C16:0)  (cytoplasm)
   Genes: BT_2232

54. Phosphatidylserine decarboxylase (n-C16:0), EC 4.1.1.65
   H+ + phosphatidylserine (dihexadecanoyl, n-C16:0) -> CO2 + phosphatidylethanolamine (dihexadecanoyl, n-C16:0)  (cytoplasm)
   Genes: BT_2231

55. fatty-acid--CoA ligase (hexadecanoate), EC 6.2.1.3
   CoA + ATP(4-) + Hexadecanoate (n-C16:0) <-> Palmitoyl-CoA (n-C16:0CoA) + AMP + Diphosphate  (cytoplasm)
   Genes: BT_0684 or BT_1226 or BT_2154 or BT_2782 or BT_3550

56. isotetradecanoyl-glycerol-3-phosphate O-acyltransferase, EC 2.3.1.15
   H+ + fa1coa,Iso-C14:0 CoA Isotetradecanoyl-CoA + Glycerol 3-phosphate -> CoA + 1-isotetradecanoyl-sn-glycerol 3-phosphate (12-methyl-tridecanoyl, iso-C14)  (cytoplasm)

57. isopentadecanoyl-1-acylglycerol-3-phosphate O-acyltransferase, EC 2.3.1.51
   fa3coa,Iso-C15:0 CoA Isopentadecanoyl-CoA + 1-isopentadecanoyl-sn-glycerol 3-phosphate (13-methyl-tetradecanoyl, iso-C15) -> H+ + CoA + 1,2-diisopentadecanoyl-sn-glycerol 3-phosphate (13-methyl-tetradecanoyl, iso-C15)  (cytoplasm)
   Genes: BT_0243 or BT_4462

58. isopentadecanoyl-phosphatidate cytidylyltransferase, EC 2.7.7.41
   H+ + 1,2-diisopentadecanoyl-sn-glycerol 3-phosphate (13-methyl-tetradecanoyl, iso-C15) + CTP -> Diphosphate + CDP-1,2-diisopentadecanoylglycerol (13-methyl-tetradecanoyl, iso-C15)  (cytoplasm)
   Genes: BT_4006 or BT_4463

59. isopentadecanoyl-CDPdiacylglycerolsn-glycerol-3-phosphate 3-phosphatidyltransferase, EC 2.7.8.5
   CDP-1,2-diisopentadecanoylglycerol (13-methyl-tetradecanoyl, iso-C15) + Glycerol 3-phosphate -> H+ + CMP + Phosphatidylglycerophosphate (13-methyltetradecanoyl, iso-C15)  (cytoplasm)
   Genes: BT_1523 or BT_4464

60. isopentadecanoyl-Phosphatidylglycerophosphate phosphohydrolase, EC 3.1.3.27
   H2O + Phosphatidylglycerophosphate (13-methyltetradecanoyl, iso-C15) -> phosphate + Phosphatidylglycerol (13-methyltetradecanoyl, iso-C15)  (cytoplasm)
   Genes: BT_1525

61. isopentadecanoyl-CDPdiacylglycerol-serine O-phosphatidyltransferase, EC 2.7.8.8
   L-Serine + CDP-1,2-diisopentadecanoylglycerol (13-methyl-tetradecanoyl, iso-C15) -> H+ + CMP + Phosphatidylserine (13-methyl-tetradecanoyl, iso-C15)  (cytoplasm)
   Genes: BT_2232

62. isopentadecanoyl-phosphatidylserine decarboxylase, EC 4.1.1.65
   H+ + Phosphatidylserine (13-methyl-tetradecanoyl, iso-C15) -> CO2 + Phosphatidylethanolamine (13-methyl-tetradecanoyl, iso-C15)  (cytoplasm)
   Genes: BT_2231

63. fatty-acid--CoA ligase (ISO15), EC 6.2.1.3
   CoA + ATP(4-) + Fatty acid (Iso-C15:0) <-> fa3coa,Iso-C15:0 CoA Isopentadecanoyl-CoA + AMP + Diphosphate  (cytoplasm)
   Genes: BT_0684 or BT_1226 or BT_2154 or BT_2782 or BT_3550

64. isopentadecanoyl-glycerol-3-phosphate O-acyltransferase, EC 2.3.1.15
   H+ + fa3coa,Iso-C15:0 CoA Isopentadecanoyl-CoA + Glycerol 3-phosphate -> CoA + 1-isopentadecanoyl-sn-glycerol 3-phosphate (13-methyl-tetradecanoyl, iso-C15)  (cytoplasm)

65. isoheptadecanoyl-1-acylglycerol-3-phosphate O-acyltransferase, EC 2.3.1.51
   fa11coa, Iso-C17:0 CoA Isoheptadecanoyl-CoA + 1-isoheptadecanoyl-sn-glycerol 3-phosphate (15-methyl-hexadecanoyl, iso-C17) -> CoA + 1,2-diisoheptadecanoyl-sn-glycerol 3-phosphate (15-methyl-hexadecanoyl, iso-C17)  (cytoplasm)
   Genes: BT_0243 or BT_4462

66. isoheptadecanoyl-phosphatidate cytidylyltransferase, EC 2.7.7.41
   H+ + 1,2-diisoheptadecanoyl-sn-glycerol 3-phosphate (15-methyl-hexadecanoyl, iso-C17) + CTP -> Diphosphate + CDP-1,2-diisoheptadecanoylglycerol (15-methyl-hexadecanoyl, iso-C17)  (cytoplasm)
   Genes: BT_4006 or BT_4463

67. isoheptadecanoyl-CDPdiacylglycerolsn-glycerol-3-phosphate 3-phosphatidyltransferase, EC 2.7.8.5
   CDP-1,2-diisoheptadecanoylglycerol (15-methyl-hexadecanoyl, iso-C17) + Glycerol 3-phosphate -> H+ + CMP + Phosphatidylglycerophosphate (15-methyl-hexadecanoyl, iso-C17)  (cytoplasm)
   Genes: BT_1523 or BT_4464

68. isoheptadecanoyl-Phosphatidylglycerophosphate phosphohydrolase, EC 3.1.3.27
   H2O + Phosphatidylglycerophosphate (15-methyl-hexadecanoyl, iso-C17) -> phosphate + Phosphatidylglycerol (15-methyl-hexadecanoyl, iso-C17)  (cytoplasm)
   Genes: BT_1525

69. isoheptadecanoyl-CDPdiacylglycerol-serine O-phosphatidyltransferase, EC 2.7.8.8
   L-Serine + CDP-1,2-diisoheptadecanoylglycerol (15-methyl-hexadecanoyl, iso-C17) -> H+ + CMP + Phosphatidylserine (15-methyl-hexadecanoyl, iso-C17)  (cytoplasm)
   Genes: BT_2232

70. isoheptadecanoyl-phosphatidylserine decarboxylase, EC 4.1.1.65
   H+ + Phosphatidylserine (15-methyl-hexadecanoyl, iso-C17) -> CO2 + Phosphatidylethanolamine (15-methyl-hexadecanoyl, iso-C17)  (cytoplasm)
   Genes: BT_2231

71. fatty-acid--CoA ligase (ISO17), EC 6.2.1.3
   CoA + ATP(4-) + Fatty acid (Iso-C17:0) <-> fa11coa, Iso-C17:0 CoA Isoheptadecanoyl-CoA + AMP + Diphosphate  (cytoplasm)
   Genes: BT_0684 or BT_1226 or BT_2154 or BT_2782 or BT_3550

72. isoheptadecanoyl-glycerol-3-phosphate O-acyltransferase, EC 2.3.1.15
   fa11coa, Iso-C17:0 CoA Isoheptadecanoyl-CoA + Glycerol 3-phosphate -> CoA + 1-isoheptadecanoyl-sn-glycerol 3-phosphate (15-methyl-hexadecanoyl, iso-C17)  (cytoplasm)

73. isohexadecanoyl-1-acylglycerol-3-phosphate O-acyltransferase, EC 2.3.1.51
   fa6coa,Iso-C16:0 CoA Isohexadecanoyl-CoA + 1-isohexadecanoyl-sn-glycerol 3-phosphate (14-methyl-pentadecanoyl, iso-C16) -> H+ + CoA + 1,2-diisohexadecanoyl-sn-glycerol 3-phosphate (14-methyl-pentadecanoyl, iso-C16)  (cytoplasm)
   Genes: BT_0243 or BT_4462

74. isohexadecanoyl-phosphatidate cytidylyltransferase, EC 2.7.7.41
   H+ + 1,2-diisohexadecanoyl-sn-glycerol 3-phosphate (14-methyl-pentadecanoyl, iso-C16) + CTP -> Diphosphate + CDP-1,2-diisohexadecanoylglycerol (14-methyl-pentadecanoyl, iso-C16)  (cytoplasm)
   Genes: BT_4006 or BT_4463

75. isohexadecanoyl-CDPdiacylglycerolsn-glycerol-3-phosphate 3-phosphatidyltransferase, EC 2.7.8.5
   CDP-1,2-diisohexadecanoylglycerol (14-methyl-pentadecanoyl, iso-C16) + Glycerol 3-phosphate -> H+ + CMP + Phosphatidylglycerophosphate (14-methylpentadecanoyl, iso-C16)  (cytoplasm)
   Genes: BT_1523 or BT_4464

76. isohexadecanoyl-Phosphatidylglycerophosphate phosphohydrolase, EC 3.1.3.27
   H2O + Phosphatidylglycerophosphate (14-methylpentadecanoyl, iso-C16) -> phosphate + Phosphatidylglycerol (14-methylpentadecanoyl, iso-C16)  (cytoplasm)
   Genes: BT_1525

77. isohexadecanoyl-CDPdiacylglycerol-serine O-phosphatidyltransferase, EC 2.7.8.8
   L-Serine + CDP-1,2-diisohexadecanoylglycerol (14-methyl-pentadecanoyl, iso-C16) -> H+ + CMP + Phosphatidylserine (14-methyl-pentadecanoyl, iso-C16)  (cytoplasm)
   Genes: BT_2232

78. isohexadecanoyl-phosphatidylserine decarboxylase, EC 4.1.1.65
   H+ + Phosphatidylserine (14-methyl-pentadecanoyl, iso-C16) -> CO2 + Phosphatidylethanolamine (14-methyl-pentadecanoyl, iso-C16)  (cytoplasm)
   Genes: BT_2231

79. fatty-acid--CoA ligase (ISO16), EC 6.2.1.3
   CoA + ATP(4-) + Fatty acid (iso-C16:0) <-> fa6coa,Iso-C16:0 CoA Isohexadecanoyl-CoA + AMP + Diphosphate  (cytoplasm)
   Genes: BT_0684 or BT_1226 or BT_2154 or BT_2782 or BT_3550

80. isohexadecanoyl-glycerol-3-phosphate O-acyltransferase, EC 2.3.1.15
   H+ + fa6coa,Iso-C16:0 CoA Isohexadecanoyl-CoA + Glycerol 3-phosphate -> CoA + 1-isohexadecanoyl-sn-glycerol 3-phosphate (14-methyl-pentadecanoyl, iso-C16)  (cytoplasm)

81. anteisopentadecanoyl-1-acylglycerol-3-phosphate O-acyltransferase, EC 2.3.1.51
   1-anteisopentadecanoyl-sn-glycerol 3-phosphate (12-methyl-tetradecanoyl, anteiso-C15) + fa4coa,Anteiso-C15:0 CoA Anteisopentadecanoyl-CoA -> H+ + CoA + 1,2-dianteisopentadecanoyl-sn-glycerol 3-phosphate (12-methyl-tetradecanoyl, anteiso-C15)  (cytoplasm)
   Genes: BT_0243 or BT_4462

82. anteisopentadecanoyl-phosphatidate cytidylyltransferase, EC 2.7.7.41
   H+ + 1,2-dianteisopentadecanoyl-sn-glycerol 3-phosphate (12-methyl-tetradecanoyl, anteiso-C15) + CTP -> Diphosphate + CDP-1,2-dianteisopentadecanoylglycerol (12-methyl-tetradecanoyl, anteiso-C15)  (cytoplasm)
   Genes: BT_4006 or BT_4463

83. anteisopentadecanoyl-CDPdiacylglycerolsn-glycerol-3-phosphate 3-phosphatidyltransferase, EC 2.7.8.5
   CDP-1,2-dianteisopentadecanoylglycerol (12-methyl-tetradecanoyl, anteiso-C15) + Glycerol 3-phosphate -> H+ + CMP + Phosphatidylglycerophosphate (12-methyl-tetradecanoyl, anteiso-C15)  (cytoplasm)
   Genes: BT_1523 or BT_4464

84. anteisopentadecanoyl-Phosphatidylglycerophosphate phosphohydrolase, EC 3.1.3.27
   H2O + Phosphatidylglycerophosphate (12-methyl-tetradecanoyl, anteiso-C15) -> phosphate + Phosphatidylglycerol (12-methyl-tetradecanoyl, anteiso-C15)  (cytoplasm)
   Genes: BT_1525

85. anteisopentadecanoyl-CDPdiacylglycerol-serine O-phosphatidyltransferase, EC 2.7.8.8
   L-Serine + CDP-1,2-dianteisopentadecanoylglycerol (12-methyl-tetradecanoyl, anteiso-C15) -> H+ + CMP + Phosphatidylserine (12-methyl-tetradecanoyl, anteiso-C15)  (cytoplasm)
   Genes: BT_2232

86. anteisopentadecanoyl-phosphatidylserine decarboxylase, EC 4.1.1.65
   H+ + Phosphatidylserine (12-methyl-tetradecanoyl, anteiso-C15) -> CO2 + Phosphatidylethanolamine (12-methyl-tetradecanoyl, anteiso-C15)  (cytoplasm)
   Genes: BT_2231

87. fatty-acid--CoA ligase (ANTEISO15), EC 6.2.1.3
   CoA + ATP(4-) + Fatty acid (Anteiso-C15:0) <-> fa4coa,Anteiso-C15:0 CoA Anteisopentadecanoyl-CoA + AMP + Diphosphate  (cytoplasm)
   Genes: BT_0684 or BT_1226 or BT_2154 or BT_2782 or BT_3550

88. anteisopentadecanoyl-glycerol-3-phosphate O-acyltransferase, EC 2.3.1.15
   H+ + fa4coa,Anteiso-C15:0 CoA Anteisopentadecanoyl-CoA + Glycerol 3-phosphate -> CoA + 1-anteisopentadecanoyl-sn-glycerol 3-phosphate (12-methyl-tetradecanoyl, anteiso-C15)  (cytoplasm)

89. anteisoheptadecanoyl-1-acylglycerol-3-phosphate O-acyltransferase, EC 2.3.1.51
   fa12coa,Anteiso-C17:0 CoA Anteisoheptadecanoyl-CoA + 1-anteisoheptadecanoyl-sn-glycerol 3-phosphate (14-methyl-hexadecanoyl, anteiso-C17) -> CoA + 1,2-dianteisoheptadecanoyl-sn-glycerol 3-phosphate (14-methyl-hexadecanoyl, anteiso-C17)  (cytoplasm)
   Genes: BT_0243 or BT_4462

90. anteisoheptadecanoyl-phosphatidate cytidylyltransferase, EC 2.7.7.41
   H+ + 1,2-dianteisoheptadecanoyl-sn-glycerol 3-phosphate (14-methyl-hexadecanoyl, anteiso-C17) + CTP -> Diphosphate + CDP-1,2-dianteisoheptadecanoylglycerol (14-methyl-hexadecanoyl, anteiso-C17)  (cytoplasm)
   Genes: BT_4006 or BT_4463

91. anteisoheptadecanoyl-CDPdiacylglycerolsn-glycerol-3-phosphate 3-phosphatidyltransferase, EC 2.7.8.5
   CDP-1,2-dianteisoheptadecanoylglycerol (14-methyl-hexadecanoyl, anteiso-C17) + Glycerol 3-phosphate -> H+ + CMP + Phosphatidylglycerophosphate (14-methyl-hexadecanoyl, anteiso-C17)  (cytoplasm)
   Genes: BT_1523 or BT_4464

92. anteisoheptadecanoyl-Phosphatidylglycerophosphate phosphohydrolase, EC 3.1.3.27
   H2O + Phosphatidylglycerophosphate (14-methyl-hexadecanoyl, anteiso-C17) -> phosphate + Phosphatidylglycerol (14-methyl-hexadecanoyl, anteiso-C17)  (cytoplasm)
   Genes: BT_1525

93. anteisoheptadecanoyl-CDPdiacylglycerol-serine O-phosphatidyltransferase, EC 2.7.8.8
   L-Serine + CDP-1,2-dianteisoheptadecanoylglycerol (14-methyl-hexadecanoyl, anteiso-C17) -> H+ + CMP + Phosphatidylserine (14-methyl-hexadecanoyl, anteiso-C17)  (cytoplasm)
   Genes: BT_2232

94. anteisoheptadecanoyl-phosphatidylserine decarboxylase, EC 4.1.1.65
   H+ + Phosphatidylserine (14-methyl-hexadecanoyl, anteiso-C17) -> CO2 + Phosphatidylethanolamine (14-methyl-hexadecanoyl, anteiso-C17)  (cytoplasm)
   Genes: BT_2231

95. fatty-acid--CoA ligase (ANTEISO17), EC 6.2.1.3
   CoA + ATP(4-) + Fatty acid (Anteiso-C17:0) <-> fa12coa,Anteiso-C17:0 CoA Anteisoheptadecanoyl-CoA + AMP + Diphosphate  (cytoplasm)
   Genes: BT_0684 or BT_1226 or BT_2154 or BT_2782 or BT_3550

96. anteisoheptadecanoyl-glycerol-3-phosphate O-acyltransferase, EC 2.3.1.15
   fa12coa,Anteiso-C17:0 CoA Anteisoheptadecanoyl-CoA + Glycerol 3-phosphate -> CoA + 1-anteisoheptadecanoyl-sn-glycerol 3-phosphate (14-methyl-hexadecanoyl, anteiso-C17)  (cytoplasm)

97. CDP-diacylglycerol synthetase (n-C12:0), EC 2.7.7.41
   H+ + 1,2-didodecanoyl-sn-glycerol 3-phosphate + CTP -> Diphosphate + CDP-1,2-didodecanoylglycerol  (cytoplasm)
   Genes: BT_4006 or BT_4463

98. Phosphatidylglycerol synthase (n-C12:0), EC 2.7.8.5
   CDP-1,2-didodecanoylglycerol + Glycerol 3-phosphate -> H+ + CMP + Phosphatidylglycerophosphate (didodecanoyl, n-C12:0)  (cytoplasm)
   Genes: BT_1523 or BT_4464

99. phosphatidylglycerol phosphate phosphatase (n-C14:0), EC 3.1.3.27
   H2O + Phosphatidylglycerophosphate (didodecanoyl, n-C12:0) -> phosphate + Phosphatidylglycerol (didodecanoyl, n-C12:0)  (cytoplasm)
   Genes: BT_1525

100. Phosphatidylserine syntase (n-C12:0), EC 2.7.8.8
   L-Serine + CDP-1,2-didodecanoylglycerol -> H+ + CMP + phosphatidylserine (didodecanoyl, n-C12:0)  (cytoplasm)
   Genes: BT_2232

101. Phosphatidylserine decarboxylase (n-C12:0), EC 4.1.1.65
   H+ + phosphatidylserine (didodecanoyl, n-C12:0) -> CO2 + phosphatidylethanolamine (didodecanoyl, n-C12:0)  (cytoplasm)
   Genes: BT_2231

102. glycerol-3-phosphate acyltransferase (C14:0), EC 2.3.1.15
   Myristoyl-ACP (n-C14:0ACP) + Glycerol 3-phosphate -> acyl carrier protein + 1-tetradecanoyl-sn-glycerol 3-phosphate  (cytoplasm)

103. 1-tetradecanoyl-sn-glycerol 3-phosphate O-acyltransferase (n-C14:0), EC 2.3.1.51
   Myristoyl-ACP (n-C14:0ACP) + 1-tetradecanoyl-sn-glycerol 3-phosphate -> acyl carrier protein + 1,2-ditetradecanoyl-sn-glycerol 3-phosphate  (cytoplasm)
   Genes: BT_0243 or BT_4462

104. glycerol-3-phosphate acyltransferase (C16:0), EC 2.3.1.15
   Palmitoyl-ACP (n-C16:0ACP) + Glycerol 3-phosphate -> acyl carrier protein + 1-hexadecanoyl-sn-glycerol 3-phosphate  (cytoplasm)

105. 1-hexadecanoyl-sn-glycerol 3-phosphate O-acyltransferase (n-C16:0), EC 2.3.1.51
   Palmitoyl-ACP (n-C16:0ACP) + 1-hexadecanoyl-sn-glycerol 3-phosphate -> acyl carrier protein + 1,2-dihexadecanoyl-sn-glycerol 3-phosphate  (cytoplasm)
   Genes: BT_0243 or BT_4462

106. glycerol-3-phosphate acyltransferase (C18:0), EC 2.3.1.15
   Octadecanoyl-ACP (n-C18:0ACP) + Glycerol 3-phosphate -> acyl carrier protein + 1-octadecanoyl-sn-glycerol 3-phosphate  (cytoplasm)

107. 1-octadecanoyl-sn-glycerol 3-phosphate O-acyltransferase (n-C18:0), EC 2.3.1.51
   1-octadecanoyl-sn-glycerol 3-phosphate + Octadecanoyl-ACP (n-C18:0ACP) -> acyl carrier protein + 1,2-dioctadecanoyl-sn-glycerol 3-phosphate  (cytoplasm)
   Genes: BT_0243 or BT_4462

108. glycerol-3-phosphate acyltransferase (C18:1), EC 2.3.1.15
   cis-octadec-11-enoyl-[acyl-carrier protein] (n-C18:1) + Glycerol 3-phosphate -> acyl carrier protein + 1-octadec-11-enoyl-sn-glycerol 3-phosphate  (cytoplasm)

109. 1-octadec-7-enoyl-sn-glycerol 3-phosphate O-acyltransferase (n-C18:1), EC 2.3.1.51
   1-octadec-11-enoyl-sn-glycerol 3-phosphate + cis-octadec-11-enoyl-[acyl-carrier protein] (n-C18:1) -> acyl carrier protein + 1,2-dioctadec-11-enoyl-sn-glycerol 3-phosphate  (cytoplasm)
   Genes: BT_0243 or BT_4462

110. CDP-diacylglycerol synthetase (n-C18:1), EC 2.7.7.41
   H+ + 1,2-dioctadec-11-enoyl-sn-glycerol 3-phosphate + CTP -> Diphosphate + CDP-1,2-dioctadec-11-enoylglycerol  (cytoplasm)
   Genes: BT_4006 or BT_4463

111. Phosphatidylglycerol synthase (n-C18:1), EC 2.7.8.5
   CDP-1,2-dioctadec-11-enoylglycerol + Glycerol 3-phosphate -> H+ + CMP + Phosphatidylglycerophosphate (dioctadec-11-enoyl, n-C18:1)  (cytoplasm)
   Genes: BT_1523 or BT_4464

112. phosphatidylglycerol phosphate phosphatase (n-C18:1), EC 3.1.3.27
   H2O + Phosphatidylglycerophosphate (dioctadec-11-enoyl, n-C18:1) -> phosphate + Phosphatidylglycerol (dioctadec-11-enoyl, n-C18:1)  (cytoplasm)
   Genes: BT_1525

113. Phosphatidylserine syntase (n-C18:1), EC 2.7.8.8
   L-Serine + CDP-1,2-dioctadec-11-enoylglycerol -> H+ + CMP + phosphatidylserine (dioctadec-11-enoyl, n-C18:1)  (cytoplasm)
   Genes: BT_2232

114. Phosphatidylserine decarboxylase (n-C18:1), EC 4.1.1.65
   H+ + phosphatidylserine (dioctadec-11-enoyl, n-C18:1) -> CO2 + phosphatidylethanolamine (dioctadec-11-enoyl, n-C18:1)  (cytoplasm)
   Genes: BT_2231

115. glycerol-3-phosphate dehydrogenase (NAD), EC 1.1.1.94
   NAD+ + Glycerol 3-phosphate <-> H+ + NADH + Dihydroxyacetone phosphate  (cytoplasm)
   Genes: BT_2123

116. alkaline phosphatase, EC 3.1.3.1
   H2O + Dihydroxyacetone phosphate -> phosphate + Dihydroxyacetone  (cytoplasm)
   Genes: BT_0028 or BT_3708 or BT_4363

117. isotetradecanoyl-CDPdiacylglycerol-serine O-phosphatidyltransferase, EC 2.7.8.8
   L-Serine + CDP-1,2-diisotetradecanoylglycerol (12-methyl-tridecanoyl, iso-C14) -> H+ + CMP + Phosphatidylserine (12-methyl-tridecanoyl, iso-C14)  (cytoplasm)
   Genes: BT_2232

118. isotetradecanoyl-phosphatidylserine decarboxylase, EC 4.1.1.65
   H+ + Phosphatidylserine (12-methyl-tridecanoyl, iso-C14) -> CO2 + Phosphatidylethanolamine (12-methyl-tridecanoyl, iso-C14)  (cytoplasm)
   Genes: BT_2231

119. b-ketoacyl synthetase (Iso-C17:0), EC 2.3.1.41
   17 H+ + 12 NADPH + 6 Malonyl-CoA + Isovaleryl-CoA -> 5 H2O + 7 CoA + 12 NADP+ + 6 CO2 + Fatty acid (Iso-C17:0)  (cytoplasm)
   Genes: (BT_0122 and BT_3358) or (BT_3358 and BT_3834)

120. b-ketoacyl synthetase (Anteiso-C17:0), EC 2.3.1.41
   17 H+ + 2-Methylbutanoyl-CoA + 12 NADPH + 6 Malonyl-CoA -> 5 H2O + 7 CoA + 12 NADP+ + 6 CO2 + Fatty acid (Anteiso-C17:0)  (cytoplasm)
   Genes: (BT_0122 and BT_3358) or (BT_3358 and BT_3834)

121. b-ketoacyl synthetase (octadecanoate), EC 2.3.1.41
   23 H+ + 16 NADPH + Acetyl-CoA + 8 Malonyl-CoA -> 7 H2O + 9 CoA + 16 NADP+ + 8 CO2 + octadecanoate (n-C18:0)  (cytoplasm)
   Genes: (BT_0122 and BT_3358) or (BT_3358 and BT_3834)

122. b-ketoacyl synthetase (n-C14:0), EC 2.3.1.41
   17 H+ + 12 NADPH + Acetyl-CoA + 6 Malonyl-CoA -> 5 H2O + 7 CoA + 12 NADP+ + 6 CO2 + tetradecanoate (n-C14:0)  (cytoplasm)
   Genes: (BT_0122 and BT_3358) or (BT_3358 and BT_3834)

123. b-ketoacyl synthetase (Iso-C15:0), EC 2.3.1.41
   14 H+ + 10 NADPH + 5 Malonyl-CoA + Isovaleryl-CoA -> 4 H2O + 6 CoA + 10 NADP+ + 5 CO2 + Fatty acid (Iso-C15:0)  (cytoplasm)
   Genes: (BT_0122 and BT_3358) or (BT_3358 and BT_3834)

124. b-ketoacyl synthetase (Anteiso-C15:0), EC 2.3.1.41
   14 H+ + 2-Methylbutanoyl-CoA + 10 NADPH + 5 Malonyl-CoA -> 4 H2O + 6 CoA + 10 NADP+ + 5 CO2 + Fatty acid (Anteiso-C15:0)  (cytoplasm)
   Genes: (BT_0122 and BT_3358) or (BT_3358 and BT_3834)

125. b-ketoacyl synthetase (Iso-C16:0), EC 2.3.1.41
   17 H+ + 12 NADPH + 6 Malonyl-CoA + Isobutyryl-CoA -> 5 H2O + 7 CoA + 12 NADP+ + 6 CO2 + Fatty acid (iso-C16:0)  (cytoplasm)
   Genes: (BT_0122 and BT_3358) or (BT_3358 and BT_3834)

126. b-ketoacyl synthetase (palmitate, n-C16:0), EC 2.3.1.41
   20 H+ + 14 NADPH + Acetyl-CoA + 7 Malonyl-CoA -> 6 H2O + 8 CoA + 14 NADP+ + 7 CO2 + Hexadecanoate (n-C16:0)  (cytoplasm)
   Genes: (BT_0122 and BT_3358) or (BT_3358 and BT_3834)

127. aldose reductase (acetol)
   H+ + NADH + Acetol -> (R)-Propane-1,2-diol + NAD+  (cytoplasm)
   Genes: BT_3617 or BT_4424

128. fatty-acid--CoA ligase (hexadecenoate), EC 6.2.1.3
   CoA + ATP(4-) + Hexadecenoate (n-C16:1) <-> AMP + Diphosphate + Hexadecenoyl-CoA (n-C16:1CoA)  (cytoplasm)
   Genes: BT_0684 or BT_1226 or BT_2154 or BT_2782 or BT_3550

129. fatty-acid--CoA ligase (octadecenoate), EC 6.2.1.3
   CoA + ATP(4-) + octadecenoate (n-C18:1) <-> AMP + Diphosphate + Octadecenoyl-CoA (n-C18:1CoA)  (cytoplasm)
   Genes: BT_0684 or BT_1226 or BT_2154 or BT_2782 or BT_3550

130. Glycerophosphodiester phosphodiesterase (Glycerophosphocholine), EC 3.1.4.46
   H2O + sn-Glycero-3-phosphocholine -> H+ + Choline + Glycerol 3-phosphate  (cytoplasm)
   Genes: BT_0442 or BT_0550 or BT_0195 or BT_3162 or BT_4727

131. Glycerophosphodiester phosphodiesterase (Glycerophosphoethanolamine), EC 3.1.4.46
   H2O + sn-Glycero-3-phosphoethanolamine -> H+ + Glycerol 3-phosphate + Ethanolamine  (cytoplasm)
   Genes: BT_0442 or BT_0550 or BT_0195 or BT_3162 or BT_4727

132. Glycerophosphodiester phosphodiesterase (Glycerophosphoglycerol), EC 3.1.4.46
   H2O + Glycerophosphoglycerol -> H+ + Glycerol + Glycerol 3-phosphate  (cytoplasm)
   Genes: BT_0442 or BT_0550 or BT_0195 or BT_3162 or BT_4727

Subsystem: Glycerophospholipid Metabolism